One subsystem of KBase model GCF_000007765.1, a genome-scale metabolic model of Coxiella burnetii RSA 493: 6 reactions and 4 genes.
The model file names no subsystems; reactions are grouped by the subsystem or pathway that their identifiers have in BiGG, VMH, KEGG or MetaCyc, so a group may be only a fragment of its pathway.

1. dTTP:alpha-D-glucose-1-phosphate thymidylyltransferase, EC 2.7.7.24
   Glucose-1-phosphate + TTP ⇌ PPi + dTDPglucose  (cytosol)
   Genes: rmlA [CBU_1834]
   KEGG R02328

2. dTDPglucose 4,6-hydro-lyase, EC 4.2.1.46
   dTDPglucose → H2O + dTDP-4-oxo-6-deoxy-D-glucose  (cytosol)
   Genes: CBU_0681
   KEGG R06513

3. dTDP-4-dehydro-6-deoxy-D-glucose 3,5-epimerase, EC 5.1.3.13
   dTDP-4-oxo-6-deoxy-D-glucose ⇌ dTDP-4-oxo-L-rhamnose  (cytosol)
   Genes: rfbC [CBU_1838]
   KEGG R06514

4. dTDP-6-deoxy-L-mannose:NADP+ 4-oxidoreductase, EC 1.1.1.133
   NADPH + H+ + dTDP-4-oxo-L-rhamnose → NADP + dTDP-rhamnose  (cytosol)
   KEGG R02777

5. 1D-myo-Inositol 3-phosphate phosphohydrolase, EC 3.1.3.25
   H2O + Inositol 3-phosphate → Phosphate + L-Inositol  (cytosol)
   Genes: suhB [CBU_1133]
   KEGG R01187

6. ATP:D-glucose 6-phosphotransferase, EC 2.7.1.1, 2.7.1.2
   ATP + D-Glucose → ADP + H+ + D-glucose-6-phosphate  (cytosol)
   KEGG R00299

Subsystem: Streptomycin biosynthesis